De Novo Triacylglycerol Biosynthesis TG(i-20:0/i-20:0/i-12:0) (SMP0111259, PW112302)

Organism: Bos taurus
Category: Metabolic

Description:
A triglyceride (TG, triacylglycerol, TAG, or triacylglyceride) is an ester derived from glycerol and three fatty acids. Triglycerides are the main constituents of body fat in humans and other animals, as well as vegetable fat. They are also present in the blood to enable the bidirectional transference of adipose fat and blood glucose from the liver, and are a major component of human skin oils (Wikipedia). De novo biosynthesis of triglycerides is also known as the phosphatidic acid pathway, and it is mainly associated with the liver and adipose tissue. All membrane-localized enzymes are coloured dark green in the image. First, dihydroxyacetone phosphate (or glycerone phosphate) from glycolysis is used by the cytosolic enzyme glycerol-3-phosphate dehydrogenase [NAD(+)] to synthesize sn-glycerol 3-phosphate. Second, the mitochondrial outer membrane enzyme glycerol-3-phosphate acyltransferase esterifies an acyl-group to the sn-1 position of sn-glycerol 3-phosphate to form 1-acyl-sn-glycerol 3-phosphate (lysophosphatidic acid or LPA). The next three steps are localized to the endoplasmic reticulum membrane. The enzyme 1-acyl-sn-glycerol-3-phosphate acyltransferase converts LPA into phosphatidic acid (1,2-diacyl-sn-glycerol 3-phosphate) by esterifying an acyl-group to the sn-2 position of the glycerol backbone. Next, magnesium-dependent phosphatidate phosphatase catalyzes the conversion of phosphatidic acid into diacylglycerol. Last, the enzyme diacylglycerol O-acyltransferase synthesizes triacylglycerol from diacylglycerol and a fatty acyl-CoA.

Proteins:
Glycerol-3-phosphate dehydrogenase [NAD(+)], cytoplasmic (GPD1, Q5EA88); Dihydroxyacetone phosphate acyltransferase (GNPAT, A4IF87); Lipin 1 (LPIN1, E1BPE8); Diacylglycerol O-acyltransferase 1 (DGAT1, Q8MK44); 1-acyl-sn-glycerol-3-phosphate acyltransferase alpha (AGPAT1, Q95JH2)

Metabolites:
Coenzyme A; DG(i-20:0/i-20:0/0:0); Dihydroxyacetone phosphate; Glycerol 3-phosphate; Hydrogen Ion; Isododecanoyl-CoA; Isoeicosanoyl-CoA; LPA(i-20:0/0:0); NAD; NADH; PA(i-20:0/i-20:0); Phosphate; TG(i-20:0/i-20:0/i-12:0); Water

Reactions and transport:
1. NADH + Dihydroxyacetone phosphate + Hydrogen Ion => NAD + Glycerol 3-phosphate; enzyme: Glycerol-3-phosphate dehydrogenase [NAD(+)], cytoplasmic (GPD1)
2. Isoeicosanoyl-CoA + Glycerol 3-phosphate => Coenzyme A + LPA(i-20:0/0:0); enzyme: Dihydroxyacetone phosphate acyltransferase (GNPAT)
3. Transport: LPA(i-20:0/0:0) [Mitochondrial Outer Membrane] => LPA(i-20:0/0:0) [Endoplasmic Reticulum Membrane]
4. LPA(i-20:0/0:0) + Isoeicosanoyl-CoA => Coenzyme A + PA(i-20:0/i-20:0); enzyme: 1-acyl-sn-glycerol-3-phosphate acyltransferase alpha (AGPAT1)
5. Water + PA(i-20:0/i-20:0) => DG(i-20:0/i-20:0/0:0) + Phosphate; enzyme: Lipin 1 (LPIN1)
6. DG(i-20:0/i-20:0/0:0) + Isododecanoyl-CoA => Coenzyme A + TG(i-20:0/i-20:0/i-12:0); enzyme: Diacylglycerol O-acyltransferase 1 (DGAT1)

Linked pathways:
Glycolysis via Dihydroxyacetone phosphate